One subsystem of bigg_universe (cdanielmachado/carveme), a genome-scale metabolic model of an organism or community that the file does not name: 3 reactions.
The model file names no subsystems; reactions are grouped by the subsystem or pathway that their identifiers have in BiGG, VMH, KEGG or MetaCyc, so a group may be only a fragment of its pathway.

- L-Aspartate + ATP <=> 4-Phospho-L-aspartate + ADP in the chloroplast. Aspartate kinase (EC 2.7.2.4), no gene assigned.
- 4-Phospho-L-aspartate + H+ + NADPH <=> L-Aspartate 4-semialdehyde + NADP+ + Phosphate in the chloroplast. Aspartate-semialdehyde dehydrogenase (EC 1.2.1.11), no gene assigned.
- L-Aspartate 4-semialdehyde + H+ + NADPH <=> L-Homoserine + NADP+ in the chloroplast. Homoserine dehydrogenase (EC 1.1.1.3), no gene assigned.

Subsystem: Glycine, serine and threonine metabolism;Lysine biosynthesis